Organism: Homo sapiens
Category: Metabolic

Summary
A triglyceride (TG, triacylglycerol, TAG, or triacylglyceride) is an ester derived from glycerol and three fatty acids. Triglycerides are the main constituents of body fat in humans and other animals, as well as vegetable fat. They are also present in the blood to enable the bidirectional transference of adipose fat and blood glucose from the liver, and are a major component of human skin oils. (Wikipedia) De novo biosynthesis of triglycerides is also known as the phosphatidic acid pathway, and it is mainly associated with the liver and adipose tissue. All membrane-localized enzymes are coloured dark green in the image. First, dihydroxyacetone phosphate (or glycerone phosphate) from glycolysis is used by the cytosolic enzyme glycerol-3-phosphate dehydrogenase [NAD(+)] to synthesize sn-glycerol 3-phosphate. Second, the mitochondrial outer membrane enzyme glycerol-3-phosphate acyltransferase esterifies an acyl-group to the sn-1 position of sn-glycerol 3-phosphate to form 1-acyl-sn-glycerol 3-phosphate (lysophosphatidic acid or LPA). The next three steps are localized to the endoplasmic reticulum membrane. The enzyme 1-acyl-sn-glycerol-3-phosphate acyltransferase converts LPA into phosphatidic acid (1,2-diacyl-sn-glycerol 3-phosphate) by esterifying an acyl-group to the sn-2 position of the glycerol backbone. Next, magnesium-dependent phosphatidate phosphatase catalyzes the conversion of phosphatidic acid into diacylglycerol. Last, the enzyme diacylglycerol O-acyltransferase synthesizes triacylglycerol from diacylglycerol and a fatty acyl-CoA.

Proteins
Glycerol-3-phosphate acyltransferase 1, mitochondrial (GPAM, Q9HCL2); Glycerol-3-phosphate dehydrogenase [NAD(+)], cytoplasmic (GPD1, P21695); 1-acyl-sn-glycerol-3-phosphate acyltransferase alpha (AGPAT1, Q99943); Diacylglycerol O-acyltransferase 1 (DGAT1, O75907); Phosphatidate phosphatase LPIN1 (LPIN1, Q14693)

Metabolites
Coenzyme A; DG(16:0/18:3(9Z,12Z,15Z)/0:0); Dihydroxyacetone phosphate; Glycerol 3-phosphate; Hydrogen Ion; LPA(16:0/0:0); NAD; NADH; Nervonoyl-CoA; PA(16:0/18:3(9Z,12Z,15Z)); Palmityl-CoA; Phosphate; TG(16:0/18:3(9Z,12Z,15Z)/24:1(15Z)); Water; alpha-Linolenoyl-CoA

Steps
1. NADH + Dihydroxyacetone phosphate + Hydrogen Ion => NAD + Glycerol 3-phosphate; catalyst: Glycerol-3-phosphate dehydrogenase [NAD(+)], cytoplasmic (GPD1)
2. Palmityl-CoA + Glycerol 3-phosphate => Coenzyme A + LPA(16:0/0:0); catalyst: Glycerol-3-phosphate acyltransferase 1, mitochondrial (GPAM)
3. alpha-Linolenoyl-CoA + LPA(16:0/0:0) => Coenzyme A + PA(16:0/18:3(9Z,12Z,15Z)); catalyst: 1-acyl-sn-glycerol-3-phosphate acyltransferase alpha (AGPAT1)
4. Water + PA(16:0/18:3(9Z,12Z,15Z)) => DG(16:0/18:3(9Z,12Z,15Z)/0:0) + Phosphate; catalyst: Phosphatidate phosphatase LPIN1 (LPIN1)
5. DG(16:0/18:3(9Z,12Z,15Z)/0:0) + Nervonoyl-CoA => Coenzyme A + TG(16:0/18:3(9Z,12Z,15Z)/24:1(15Z)); catalyst: Diacylglycerol O-acyltransferase 1 (DGAT1)

Linked pathways
Glycolysis via Dihydroxyacetone phosphate

References
PMID 18238778, PMID 21873652, PMID 16214399, PMID 8944226, PMID 24549054, PMID 7772607, PMID 14702039, PMID 17974005

Pathway: De Novo Triacylglycerol Biosynthesis TG(16:0/18:3(9Z,12Z,15Z)/24:1(15Z)) (SMP0018107, PW018982)